One subsystem of AGORA2 Streptococcus agalactiae GB00013, a genome-scale metabolic model of Streptococcus agalactiae GB00013, version 2.01: 8 reactions and 6 genes.

- 2-trans,6-trans,10-trans-geranylgeranyl diphosphate(3-) + Isopentenyl diphosphate => all-trans-Pentaprenyl diphosphate + Diphosphate in the cytosol. geranylgeranyltranstransferase (EC 2.5.1.81), encoded by SAG0303_RS111605.
- Isopentenyl diphosphate + all-trans-Pentaprenyl diphosphate => all-trans-Hexaprenyl diphosphate + Diphosphate in the cytosol. trans-pentaprenyltranstransferase (EC 2.5.1.90), encoded by SAG0303_RS111605.
- all-trans-Hexaprenyl diphosphate + Isopentenyl diphosphate => all-trans-Heptaprenyl diphosphate + Diphosphate in the cytosol. trans-hexaprenyltranstransferase (EC 2.5.1.30), encoded by SAG0303_RS111605 and unknown gene.
- all-trans-Heptaprenyl diphosphate + Isopentenyl diphosphate => all-trans-Octaprenyl diphosphate + Diphosphate in the cytosol. all-trans-Heptaprenyltransferase (EC 2.5.1.90), no gene assigned.
- Dimethylallyl diphosphate + Leachianone G <=> Diphosphate + Sophoraflavanone G in the cytosol. dimethylallyl-diphosphate:leachianone-G 2-dimethylallyltransferase, encoded by SAG0303_RS113715.
- 2-C-methyl-D-erythritol 4-phosphate + CTP + proton => 4-(cytidine 5-diphospho)-2-C-methyl-D-erythritol + Diphosphate in the cytosol. 2-C-methyl-D-erythritol 4-phosphate cytidylyltransferase (EC 2.7.7.60), encoded by WP_001868335.1 or SAG0303_RS113020.
- 4-(cytidine 5-diphospho)-2-C-methyl-D-erythritol + ATP => 2-phospho-4-(cytidine 5-diphospho)-2-C-methyl-D-erythritol + ADP + proton in the cytosol. 4-(cytidine 5-diphospho)-2-C-methyl-D-erythritol kinase (EC 2.7.1.148), encoded by SAG0303_RS115650.
- Water + O2 + Prenyl-L-cysteine => L-cysteine + Hydrogen peroxide + Prenal in the cytosol. S-prenyl-L-cysteine:oxygen oxidoreductase, encoded by WP_000438899.1.

Genes: SAG0303_RS115650, SAG0303_RS111605, SAG0303_RS113715, WP_001868335.1, SAG0303_RS113020, WP_000438899.1

Subsystem: Terpenoid backbone biosynthesis